One subsystem of SRR9275557.asm1 (Gibbons-Lab/2021_microbiome_course_data), a genome-scale metabolic model of an organism or community that the file does not name: 11 reactions and 15 genes.
The model file names no subsystems; reactions are grouped by the subsystem or pathway that their identifiers have in BiGG, VMH, KEGG or MetaCyc, so a group may be only a fragment of its pathway.

1. Acetate kinase, EC 2.7.2.1, 2.7.2.15
   Acetate + ATP <-> Acetyl phosphate + ADP  (cytosol)
   Genes: k141_55_27 or k141_64_14

2. Phosphotransacetylase, EC 2.3.1.8
   Acetyl-CoA + Phosphate <-> Acetyl phosphate + Coenzyme A  (cytosol)
   Genes: k141_64_13

3. Alcohol dehydrogenase (L-lactaldehyde), EC 1.1.1.21, 1.1.1.6, 1.1.1.78
   L-Lactaldehyde + Nicotinamide adenine dinucleotide <-> H+ + Methylglyoxal + Nicotinamide adenine dinucleotide - reduced  (cytosol)
   Genes: k141_55_19

4. PANO
   H2O + Methylglyoxal + Nicotinamide adenine dinucleotide -> 2 H+ + Nicotinamide adenine dinucleotide - reduced + Pyruvate  (cytosol)
   Genes: k141_55_7

5. Pyruvate formate lyase, EC 2.3.1.54
   Coenzyme A + Pyruvate -> Acetyl-CoA + Formate  (cytosol)
   Genes: k141_22_13 or (k141_22_13 and k141_22_14)

6. Acetaldehyde dehydrogenase (acetylating), EC 1.2.1.10
   Acetaldehyde + Coenzyme A + Nicotinamide adenine dinucleotide <-> Acetyl-CoA + H+ + Nicotinamide adenine dinucleotide - reduced  (cytosol)
   Genes: k141_32_99 or k141_42_20

7. Aldose reductase (acetol)
   Acetol cytosol + H+ + Nicotinamide adenine dinucleotide phosphate - reduced -> (S)-Propane-1,2-diol + Nicotinamide adenine dinucleotide phosphate  (cytosol)
   Genes: k141_32_99 or k141_5_1

8. Lactate racemase, EC 5.1.2.1
   L-Lactate <-> D-Lactate  (cytosol)
   Genes: k141_5_17

9. Sodium transport out via ABC system, EC 3.6.3.15, 3.6.3.7
   ATP [cytosol] + H2O [cytosol] + Sodium [cytosol] -> ADP [cytosol] + H+ [cytosol] + Sodium [extracellular space] + Phosphate [cytosol]
   Genes: k141_22_70

10. Alcohol dehydrogenase  reverse rxn  acetaldehyde   ethanol, EC 1.1.1.1, 1.1.1.71
   Acetaldehyde + H+ + Nicotinamide adenine dinucleotide - reduced <-> Ethanol + Nicotinamide adenine dinucleotide  (cytosol)
   Genes: k141_17_97 or k141_55_42

11. Alcohol dehydrogenase (ethanol), EC 1.1.1.1, 1.1.1.71
   Ethanol + Nicotinamide adenine dinucleotide <-> Acetaldehyde + H+ + Nicotinamide adenine dinucleotide - reduced  (cytosol)
   Genes: k141_17_66 or k141_17_97 or k141_32_99 or k141_42_20 or k141_55_42

Subsystem: Pyruvate metabolism